Pyrimidine metabolism in an organism or community that the file does not name
Subsystem of FNEB7-bin-2 (celawson87/reverseEcology), a genome-scale metabolic model of an organism or community that the file does not name. It holds 24 reactions and 24 genes.
The model file names no subsystems; reactions are grouped by the subsystem or pathway that their identifiers have in BiGG, VMH, KEGG or MetaCyc, so a group may be only a fragment of its pathway.

1. ATP dCDP phosphotransferase (rxn01673_c), EC 2.7.4.6
   ATP + dCDP <=> ADP + dCTP  (cytosol)
   Genes: FNEB7-bin-2_CDS_2188

2. dCTP aminohydrolase (rxn01672_c), EC 3.5.4.13
   H2O + H+ + dCTP => NH3 + dUTP  (cytosol)
   Genes: FNEB7-bin-2_CDS_1653

3. ATP dUDP phosphotransferase (rxn01678_c), EC 2.7.4.6
   ATP + dUDP <=> ADP + dUTP  (cytosol)
   Genes: FNEB7-bin-2_CDS_2188

4. dUTP nucleotidohydrolase (rxn01519_c), EC 3.6.1.19, 3.6.1.23
   H2O + dUTP => PPi + 2 H+ + dUMP  (cytosol)
   Genes: FNEB7-bin-2_CDS_2148 or FNEB7-bin-2_CDS_1865

5. ATP:deoxyuridine 5'-phosphotransferase (rxn01518_c), EC 2.7.1.21
   ATP + Deoxyuridine <=> ADP + H+ + dUMP  (cytosol)
   Genes: FNEB7-bin-2_CDS_1868

6. ATP dUMP phosphotransferase (rxn01517_c), EC 2.7.4.4, 2.7.4.9
   ATP + H+ + dUMP <=> ADP + dUDP  (cytosol)
   Genes: FNEB7-bin-2_CDS_1851

7. orotidine 5 phosphate carboxy lyase UMP forming (rxn00710_c), EC 4.1.1.23
   H+ + Orotidylic acid => CO2 + UMP  (cytosol)
   Genes: FNEB7-bin-2_CDS_1850

8. ATP UMP phosphotransferase (rxn00119_c), EC 2.7.4.14, 2.7.4.22, 2.7.4.4
   ATP + H+ + UMP <=> ADP + UDP  (cytosol)
   Genes: FNEB7-bin-2_CDS_1851

9. (S)-Dihydroorotate amidohydrolase (rxn01465_c), EC 3.5.2.3
   H2O + S-Dihydroorotate <=> H+ + N-Carbamoyl-L-aspartate  (cytosol)
   Genes: FNEB7-bin-2_CDS_1844

10. uracil hydro lyase adding D ribose 5 phosphatepseudouridine 5 phosphate forming (rxn00776_c), EC 3.2.-.-, 4.2.1.70
   Uracil + ribose-5-phosphate => H2O + Pseudouridine 5'-phosphate  (cytosol)
   Genes: (FNEB7-bin-2_CDS_1552 and FNEB7-bin-2_CDS_2301) or (FNEB7-bin-2_CDS_1979 and FNEB7-bin-2_CDS_1626)

11. UMP diphosphate phospho alpha D ribosyltransferase (rxn00711_c), EC 2.4.2.9
   Uracil + PRPP => PPi + H+ + UMP  (cytosol)
   Genes: FNEB7-bin-2_CDS_1842 and (FNEB7-bin-2_CDS_1842 or FNEB7-bin-2_CDS_1794)

12. hydrogen carbonate L glutamine amido ligase ADP forming carbamate phosphorylating (rxn00414_c), EC 6.3.5.5
   H2O + 2 ATP + L-Glutamine + H2CO3 => 2 ADP + Phosphate + L-Glutamate + 2 H+ + Carbamoylphosphate  (cytosol)
   Genes: FNEB7-bin-2_CDS_1846 and FNEB7-bin-2_CDS_1847

13. Carbamoyl-phosphate:L-aspartate carbamoyltransferase (rxn01018_c), EC 2.1.3.2
   L-Aspartate + Carbamoylphosphate => Phosphate + H+ + N-Carbamoyl-L-aspartate  (cytosol)
   Genes: FNEB7-bin-2_CDS_1843

14. ATP:thymidine 5'-phosphotransferase (rxn01143_c), EC 2.7.1.21
   ATP + Thymidine <=> ADP + H+ + dTMP  (cytosol)
   Genes: FNEB7-bin-2_CDS_1868

15. ATP:dTMP phosphotransferase (rxn01513_c), EC 2.7.4.12, 2.7.4.13, 2.7.4.9
   ATP + H+ + dTMP <=> ADP + dTDP  (cytosol)
   Genes: FNEB7-bin-2_CDS_1923 or FNEB7-bin-2_CDS_1924

16. ATP dTDP phosphotransferase (rxn01512_c), EC 2.7.4.6
   ATP + dTDP <=> ADP + TTP  (cytosol)
   Genes: FNEB7-bin-2_CDS_2188

17. Deoxycytidine aminohydrolase (rxn01800_c), EC 3.5.4.14, 3.5.4.5
   H2O + H+ + Deoxycytidine => NH3 + Deoxyuridine  (cytosol)
   Genes: FNEB7-bin-2_CDS_2344 or FNEB7-bin-2_CDS_2343

18. Cytidine aminohydrolase (rxn01368_c), EC 3.5.4.5
   H2O + H+ + Cytidine => NH3 + Uridine  (cytosol)
   Genes: FNEB7-bin-2_CDS_2343 or FNEB7-bin-2_CDS_2344

19. ATP CDP phosphotransferase (rxn00409_c), EC 2.7.4.6
   ATP + CDP <=> ADP + CTP  (cytosol)
   Genes: FNEB7-bin-2_CDS_2188

20. UTP:ammonia ligase(ADP-forming) (rxn00410_c), EC 6.3.4.2
   ATP + NH3 + UTP <=> ADP + Phosphate + CTP + 2 H+  (cytosol)
   Genes: FNEB7-bin-2_CDS_1985 or FNEB7-bin-2_CDS_2195

21. CTP aminohydrolase (rxn00407_c), EC 3.5.4.13
   H2O + CTP + H+ => NH3 + UTP  (cytosol)
   Genes: FNEB7-bin-2_CDS_1653

22. UTP L glutamine amido ligase ADP forming (rxn00412_c), EC 6.3.4.2
   H2O + ATP + L-Glutamine + UTP => ADP + Phosphate + L-Glutamate + CTP + 2 H+  (cytosol)
   Genes: FNEB7-bin-2_CDS_1985 or FNEB7-bin-2_CDS_2195

23. ATP UDP phosphotransferase (rxn00117_c), EC 2.7.4.6
   ATP + UDP <=> ADP + UTP  (cytosol)
   Genes: FNEB7-bin-2_CDS_2188

24. NADPH oxidized thioredoxin oxidoreductase (rxn05289_c), EC 1.6.4.5, 1.8.1.9
   NADPH + H+ + trdox <=> NADP + trdrd  (cytosol)
   Genes: FNEB7-bin-2_CDS_1472

Genes: FNEB7-bin-2_CDS_2188, FNEB7-bin-2_CDS_1850, FNEB7-bin-2_CDS_1844, FNEB7-bin-2_CDS_1868, FNEB7-bin-2_CDS_1552, FNEB7-bin-2_CDS_2301, FNEB7-bin-2_CDS_1979, FNEB7-bin-2_CDS_1626, FNEB7-bin-2_CDS_1842, FNEB7-bin-2_CDS_1794, FNEB7-bin-2_CDS_1985, FNEB7-bin-2_CDS_2195, FNEB7-bin-2_CDS_1843, FNEB7-bin-2_CDS_1653, FNEB7-bin-2_CDS_1846, FNEB7-bin-2_CDS_1847, FNEB7-bin-2_CDS_1851, FNEB7-bin-2_CDS_2344, FNEB7-bin-2_CDS_2343, FNEB7-bin-2_CDS_2148, FNEB7-bin-2_CDS_1865, FNEB7-bin-2_CDS_1923, FNEB7-bin-2_CDS_1924, FNEB7-bin-2_CDS_1472